One subsystem of model (C-CoMP-STC/GEM-mit1002), a genome-scale metabolic model of an organism or community that the file does not name: 11 reactions and 6 genes.
The model file names no subsystems; reactions are grouped by the subsystem or pathway that their identifiers have in BiGG, VMH, KEGG or MetaCyc, so a group may be only a fragment of its pathway.

reaction | equation | compartment | EC | gene rule | PMID
(S)-3-Hydroxybutanoyl-CoA hydro-lyase | (S)-3-Hydroxybutyryl-CoA -> H2O + Crotonyl-CoA | cytosol | 4.2.1.17, 4.2.1.-, 4.2.1.55 | GCF_001077695.1_assembly_NZ_JXRW01000002.1_97_CDS and GCF_001077695.1_assembly_NZ_JXRW01000039.1_5_CDS | -
Butanoyl-CoA:oxygen 2-oxidoreductase | Crotonyl-CoA + FADH2 -> FAD + H+ + Butyryl-CoA | cytosol | 1.3.99.2, 1.3.99.-, 1.3.99.3, 1.3.8.1, 1.3.3.6 | GCF_001077695.1_assembly_NZ_JXRW01000018.1_36_CDS and GCF_001077695.1_assembly_NZ_JXRW01000022.1_50_CDS | -
Octanoyl-CoA:oxygen 2-oxidoreductase | FAD + H+ + Octanoyl-CoA <-> FADH2 + (2E)-Octenoyl-CoA | cytosol | 1.3.99.3, 1.3.99.-, 1.3.99.13, 1.3.3.6 | GCF_001077695.1_assembly_NZ_JXRW01000018.1_36_CDS and GCF_001077695.1_assembly_NZ_JXRW01000022.1_50_CDS | -
(S)-3-Hydroxybutanoyl-CoA:NAD+ oxidoreductase | NAD + (S)-3-Hydroxybutyryl-CoA <-> NADH + H+ + Acetoacetyl-CoA | cytosol | 1.1.1.211, 1.1.1.35 | GCF_001077695.1_assembly_NZ_JXRW01000048.1_29_CDS | -
Lauroyl-CoA:(acceptor) 2,3-oxidoreductase | FAD + H+ + Lauroyl-CoA <-> FADH2 + (2E)-Dodecenoyl-CoA | cytosol | 1.3.99.3, 1.3.99.-, 1.3.99.13, 1.3.3.6 | GCF_001077695.1_assembly_NZ_JXRW01000018.1_36_CDS and GCF_001077695.1_assembly_NZ_JXRW01000022.1_50_CDS | -
Decanoyl-CoA:(acceptor) 2,3-oxidoreductase | FAD + H+ + Decanoyl-CoA <-> FADH2 + (2E)-Decenoyl-CoA | cytosol | 1.3.99.3, 1.3.99.-, 1.3.99.13, 1.3.3.6 | GCF_001077695.1_assembly_NZ_JXRW01000018.1_36_CDS and GCF_001077695.1_assembly_NZ_JXRW01000022.1_50_CDS | -
myristoyl-CoA hydrolase | H2O + Myristoyl-CoA -> CoA + H+ + Myristic acid | cytosol | 3.1.2.2 | GCF_001077695.1_assembly_NZ_JXRW01000006.1_51_CDS | -
Tetradecanoyl-CoA:(acceptor) 2,3-oxidoreductase | FAD + H+ + Myristoyl-CoA <-> FADH2 + (2E)-Tetradecenoyl-CoA | cytosol | 1.3.99.3, 1.3.99.-, 1.3.99.13, 1.3.3.6 | GCF_001077695.1_assembly_NZ_JXRW01000018.1_36_CDS and GCF_001077695.1_assembly_NZ_JXRW01000022.1_50_CDS | -
Palmitoyl-CoA:oxygen 2-oxidoreductase | FAD + H+ + Palmitoyl-CoA <-> FADH2 + (2E)-Hexadecenoyl-CoA | cytosol | 1.3.99.3, 1.3.99.-, 1.3.99.13, 1.3.8.9, 1.3.3.6 | GCF_001077695.1_assembly_NZ_JXRW01000018.1_36_CDS and GCF_001077695.1_assembly_NZ_JXRW01000022.1_50_CDS | -
Hexanoyl-CoA:(acceptor) 2,3-oxidoreductase | FAD + H+ + Hexanoyl-CoA <-> FADH2 + (2E)-Hexenoyl-CoA | cytosol | 1.3.99.3, 1.3.99.-, 1.3.8.1, 1.3.99.13, 1.3.3.6 | GCF_001077695.1_assembly_NZ_JXRW01000018.1_36_CDS and GCF_001077695.1_assembly_NZ_JXRW01000022.1_50_CDS | -
Acetyl-CoA:acetyl-CoA C-acetyltransferase | 2 Acetyl-CoA -> CoA + Acetoacetyl-CoA | cytosol | 2.3.1.9 | - | -

Subsystem: Fatty Acid Degradation